reduced_model_S37 (LewisLabUCSD/iCHO3K): VITAMIN A METABOLISM
Organism: an organism or community that the file does not name
14 reactions and 27 genes.

1. NADP-Retinol Dehydrogenase (HMR_6632)
   NADP+ + all-trans-retinol => H+ + NADPH + all-trans-retinal  (endoplasmic reticulum)
   Genes: Rdh11 or Dhrs9 or Rdh8 or Rdh10 or Rdh12 or Dhrs3

2. RE2651 (RE2651R)
   all-trans-retinal <=> cis-9-retinal  (endoplasmic reticulum)

3. RE1901 (RE1901R)
   h2o + NAD+ + cis-9-retinal <=> 2 H+ + NADH + 9-cis-retinoate  (endoplasmic reticulum)

4. RE2658 (RE2658R)
   retinoate <=> 9-cis-retinoate  (endoplasmic reticulum)

5. Alcohol Dehydrogenase (HMR_6633)
   NAD+ + all-trans-retinol => H+ + NADH + all-trans-retinal  (endoplasmic reticulum)
   Genes: LOC100762147 or Rdh5 or Adhfe1 or LOC100760372 or LOC100767061 or Adh7 or Adh5 or LOC100767633

6. 13-cis-retinoic acid isomerase (RAI3)
   retinoate <=> 13-cis-retinoate  (cytosol)
   Genes: LOC100766772 or Gstp1

7. RE1903 (RE1903R)
   h2o + NAD+ + cis-13-retinal <=> 2 H+ + NADH + 13-cis-retinoate  (endoplasmic reticulum)

8. RE3050 (RE3050R)
   h2o + NAD+ + cis-13-retinal <=> 2 H+ + NADH + retinoate  (endoplasmic reticulum)

9. HMR_6701
   o2 + H+ + NADPH + retinoate => h2o + NADP+ + 4 hydroxy retinoic acid  (endoplasmic reticulum)
   Genes: LOC100755549

10. Glucuronosyltransferase (HMR_6705)
   udp-d-glucuronate + 4 hydroxy retinoic acid => H+ + udp c9h11n2o12p2 + rac-4-hydroxy-4-o-(beta-d-glucuronide)-all-trans-retinoate  (endoplasmic reticulum)
   Genes: LOC100762673 or LOC100751325 or LOC100755423 or LOC100763538 or LOC100762963 or LOC100763430

11. Lecithin retinol acyltransferase (11-cis) (LRAT1)
   phosphatidylcholine + 11-cis-retinol => lysophosphatidylcholine + fatty acid 11-cis-retinol  (cytosol)
   Genes: Lrat or Awat2 or Dgat1

12. retinyl ester hydrolase (11-cis) (RETH2)
   h2o + fatty acid 11-cis-retinol => H+ + r total 2 position + 11-cis-retinol  (cytosol)
   Genes: Rpe65

13. Lecithin retinol acyltransferase (9-cis) (LRAT2)
   phosphatidylcholine + 9-cis-retinol => lysophosphatidylcholine + fatty acid 9-cis-retinol  (cytosol)
   Genes: Awat2 or Dgat1

14. retinyl ester hydrolase (9-cis) (RETH1)
   h2o + fatty acid 9-cis-retinol => H+ + r total 2 position + 9-cis-retinol  (cytosol)
   Genes: Rpe65